# Fatty acid degradation - Corynebacterium pseudotuberculosis 258
KEGG pathway coe00071
Organism: Corynebacterium pseudotuberculosis 258 (Prokaryotes > Bacteria > Actinomycetota > Corynebacterium)
Derived from the reference map by orthology, which does not show that the pathway is active here.
Class: Metabolism > Lipid metabolism

[Reactions]
* Hexadecanoic acid <=> Palmitoyl-CoA. ATP + Hexadecanoic acid + CoA <=> AMP + Palmitoyl-CoA + Diphosphate (R01280, EC 6.2.1.3). Catalysed by long-chain-fatty-acid---CoA ligase: CP258_01375, CP258_07850.
* Primary alcohol <=> Aldehyde. Primary alcohol + NAD+ <=> Aldehyde + NADH + H+ (R00623, EC 1.1.1.1). Catalysed by alcohol dehydrogenase, propanol-preferring: adhP (CP258_09785).

[Modules complete in this genome]
* beta-Oxidation, acyl-CoA synthesis (M00086)
